One subsystem of Path2Models BMID000000142184, a genome-scale metabolic model of Pseudomonas putida HB3267: 16 reactions and 15 genes.
The model assigns no subsystems; reactions are grouped by the KEGG pathway of their KEGG reaction, so a group may be only a fragment of its pathway. Arrows are two-way because the pipeline did not curate directions.

1. Acetyl-CoA:acetyl-CoA C-acetyltransferase, EC 2.3.1.16, 2.3.1.9
   CoA + acetoacetyl-CoA(4-) <-> 2 acetyl-CoA(4-)  (intracellular)
   Genes: B479_03420 or B479_07960 or B479_09025 or B479_16030 or B479_22460

2. 1-Deoxy-D-xylulose-5-phosphate pyruvate-lyase (carboxylating), EC 2.2.1.7
   H(+) + pyruvate + D-glyceraldehyde 3-phosphate <-> CO(2) + 1-deoxy-D-xylulose 5-phosphate(2-)  (intracellular)
   Genes: B479_03115

3. 1-Deoxy-D-xylulose-5-phosphate isomeroreductase, EC 1.1.1.267
   H(+) + NADPH + 1-deoxy-D-xylulose 5-phosphate(2-) <-> 2-C-methyl-D-erythritol 4-phosphate(2-) + NADP(+)  (intracellular)
   Genes: B479_06040

4. CTP: 2-C-Methyl-D-erythritol 4-phosphate cytidylyltransferase, EC 2.7.7.60
   H(+) + diphosphate(3-) + 4-CDP-2-C-methyl-D-erythritol(2-) <-> H(+) + 2-C-methyl-D-erythritol 4-phosphate(2-) + CTP(3-)  (intracellular)
   Genes: B479_06120

5. dimethyallyl diphosphate:NADP+ oxidoreductase, EC 1.17.1.2
   Dimethylallyl diphosphate + H2O + NADP(+) <-> H(+) + NADPH + 1-hydroxy-2-methyl-2-(E)-butenyl 4-diphosphate  (intracellular)
   Genes: B479_03555

6. (E)-4-hydroxy-3-methylbut-2-en-1-yl-diphosphate:oxidized ferredoxin oxidoreductase (hydrating), EC 1.17.7.1
   H(+) + 2-C-methyl-D-erythritol 2,4-cyclic diphosphate(2-) + 2 reduced ferredoxin <-> 2 oxidized ferredoxin + H2O + 1-hydroxy-2-methyl-2-(E)-butenyl 4-diphosphate  (intracellular)
   Genes: B479_04760

7. R08210, EC 1.17.1.2
   Dimethylallyl diphosphate + H2O + NAD(+) <-> H(+) + NADH(2-) + 1-hydroxy-2-methyl-2-(E)-butenyl 4-diphosphate  (intracellular)
   Genes: B479_03555

8. isopentenyl-diphosphate:NAD(P)+ oxidoreductase, EC 1.17.1.2
   H2O + NADP(+) + Isopentenyl diphosphate <-> H(+) + NADPH + 1-hydroxy-2-methyl-2-(E)-butenyl 4-diphosphate  (intracellular)
   Genes: B479_03555

9. isopentenyl-diphosphate:NAD+ oxidoreductase, EC 1.17.1.2
   H2O + NAD(+) + Isopentenyl diphosphate <-> H(+) + NADH(2-) + 1-hydroxy-2-methyl-2-(E)-butenyl 4-diphosphate  (intracellular)
   Genes: B479_03555

10. ATP:4-(Cytidine 5'-diphospho)-2-C-methyl-D-erythritol 2-phosphotransferase, EC 2.7.1.148
   H(+) + 4-CDP-2-C-methyl-D-erythritol 2-phosphate + ADP <-> 4-CDP-2-C-methyl-D-erythritol(2-) + ATP  (intracellular)
   Genes: B479_04120

11. 2-Phospho-4-(cytidine 5'-diphospho)-2-C-methyl-D-erythritol CMP-lyase (cyclizing), EC 4.6.1.12
   4-CDP-2-C-methyl-D-erythritol 2-phosphate <-> 2-C-methyl-D-erythritol 2,4-cyclic diphosphate(2-) + CMP  (intracellular)
   Genes: B479_06140

12. GPPSYN-RXN, EC 2.5.1.1, 2.5.1.10, 2.5.1.29
   Dimethylallyl diphosphate + Isopentenyl diphosphate <-> Geranyl diphosphate + diphosphate(3-)  (intracellular)
   Genes: B479_03120

13. Geranyl-diphosphate:isopentenyl-diphosphate geranyltrans-transferase, EC 2.5.1.1, 2.5.1.10, 2.5.1.29
   Geranyl diphosphate + Isopentenyl diphosphate <-> diphosphate(3-) + Farnesyl diphosphate  (intracellular)
   Genes: B479_03120

14. (2E,6E)-farnesyl-diphosphate:isopentenyl-diphosphate cistransferase (adding 8 isopentenyl units), EC 2.5.1.31
   Farnesyl diphosphate + 8 Isopentenyl diphosphate <-> 8 diphosphate(3-) + Undecaprenyl diphosphate  (intracellular)
   Genes: B479_06030

15. trans,trans-Farnesyl-diphosphate:isopentenyl-diphosphate farnesyltranstransferase, EC 2.5.1.29
   Farnesyl diphosphate + Isopentenyl diphosphate <-> diphosphate(3-) + Geranylgeranyl diphosphate  (intracellular)
   Genes: B479_03120

16. (2E,6E)-farnesyl-diphosphate:isopentenyl-diphosphate farnesyltranstransferase (adding 5 isopentenyl units), EC 2.5.1.90
   Farnesyl diphosphate + 5 Isopentenyl diphosphate <-> 5 diphosphate(3-) + all-trans-Octaprenyl diphosphate  (intracellular)
   Genes: B479_03870

Genes: B479_03420, B479_07960, B479_09025, B479_16030, B479_22460, B479_03115, B479_06040, B479_06120, B479_04120, B479_06140, B479_04760, B479_03555, B479_03120, B479_06030, B479_03870

Subsystem: Terpenoid backbone biosynthesis